Glyoxylate and dicarboxylate metabolism in Ruminococcus sp. CAG:488 (metagenomic species pangenome msp_0498)
Subsystem of Gut microbiome atlas model msp_0498, a genome-scale metabolic model of Ruminococcus sp. CAG:488 (metagenomic species pangenome msp_0498). It holds 11 reactions.
The model file names no subsystems; reactions are grouped by the subsystem or pathway that their identifiers have in BiGG, VMH, KEGG or MetaCyc, so a group may be only a fragment of its pathway.

reaction | equation | compartment | EC | gene rule | PMID
rxn00245: (R,R)-Tartrate hydro-lyase | Tartrate => H2O + Oxaloacetate | cytosol | 4.2.1.32, 4.2.1.81 | - | -
rxn00328: 4-Hydroxy-2-oxoglutarate glyoxylate-lyase | 4-Hydroxy-2-oxoglutarate => Pyruvate + Glyoxalate | cytosol | 4.1.3.16, 4.1.1.3, 4.1.2.14 | - | -
rxn00512: Glycolate:NAD+ oxidoreductase | NADH + Glyoxalate + H+ => NAD + Glycolate | cytosol | 1.1.1.26, 1.1.1.29 | - | -
rxn00333: (S)-2-Hydroxy-acid:oxygen 2-oxidoreductase | O2 + Glycolate => H2O2 + Glyoxalate | cytosol | 1.1.3.15 | - | -
rxn00371: Formate:NAD+ oxidoreductase | NAD + Formate => NADH + CO2 | cytosol | 1.2.1.2 | - | -
rxn00908: glycine synthase | NAD + Glycine + Tetrahydrofolate <=> NADH + CO2 + NH3 + 5-10-Methylenetetrahydrofolate | cytosol | 2.1.2.10 | - | -
rxn01305: Glycol:NAD+ oxidoreductase | NAD + 1,2-Ethanediol <=> NADH + H+ + Glycolaldehyde | cytosol | 1.1.1.77 | - | -
rxn00979: glycolaldehyde:NAD+ oxidoreductase | H2O + NAD + Glycolaldehyde => NADH + 2 H+ + Glycolate | cytosol | 1.2.1.21 | - | -
rxn02251: D-Ribulose 1,5-bisphosphate carboxy-lyase (dimerizing) | O2 + D-Ribulose 1,5-bisphosphate => 2 H+ + 3-Phosphoglycerate + 2-Phosphoglycolate | cytosol | 4.1.1.39 | - | -
rxn00980: 2-Phosphoglycolate phosphohydrolase | H2O + 2-Phosphoglycolate => Phosphate + H+ + Glycolate | cytosol | 3.1.3.18 | - | -
rxn12822: L-Glutamate:ferredoxin oxidoreductase (transaminating) | 2-Oxoglutarate + L-Glutamine + 2 H+ + 2 Reducedferredoxin => 2 L-Glutamate + 2 Oxidizedferredoxin | cytosol | 1.4.7.1 | - | -